One subsystem of Path2Models BMID000000142261, a genome-scale metabolic model of Chlamydia psittaci MN: 8 reactions and 3 genes.
The model assigns no subsystems; reactions are grouped by the KEGG pathway of their KEGG reaction, so a group may be only a fragment of its pathway. Arrows are two-way because the pipeline did not curate directions.

- H(+) + 4-Hydroxy-3-polyprenylbenzoate <=> CO(2) + 2-Polyprenylphenol in the intracellular. 4-hydroxy-3-polyprenylbenzoate carboxy-lyase (EC 4.1.1.-), encoded by B599_0558.
- H(+) + 4-hydroxy-3-octaprenylbenzoate <=> CO(2) + 2-octaprenylphenol in the intracellular. 3-octaprenyl-4-hydroxybenzoate carboxy-lyase (EC 4.1.1.-), encoded by B599_0558.
- H(+) + Phylloquinone + S-adenosyl-L-homocysteine <=> S-adenosyl-L-methionine + demethylphylloquinone in the intracellular. R06859 (EC 2.1.1.163), encoded by B599_0256.
- H(+) + S-adenosyl-L-homocysteine + Menaquinone <=> S-adenosyl-L-methionine + 2-Demethylmenaquinone in the intracellular. S-adenosyl-L-methione:demethylmenaquinone methyltransferase (EC 2.1.1.163), encoded by B599_0256.
- S-adenosyl-L-homocysteine + 2-Polyprenyl-3-methyl-6-methoxy-1,4-benzoquinone <=> S-adenosyl-L-methionine + 2-Polyprenyl-6-methoxy-1,4-benzoquinone in the intracellular. R08774 (EC 2.1.1.201), encoded by B599_0256.
- H(+) + S-adenosyl-L-homocysteine + 2-Octaprenyl-3-methyl-6-methoxy-1,4-benzoquinone <=> S-adenosyl-L-methionine + 6-methoxy-2-octaprenyl-1,4-benzoquinone in the intracellular. methyltransferase (EC 2.1.1.163, 2.1.1.201), encoded by B599_0256.
- H(+) + diphosphate(3-) + 4-Hydroxy-3-polyprenylbenzoate <=> 4-hydroxybenzoate + all-trans-Polyprenyl diphosphate in the intracellular. Polyisopentenylpyrolinate:4-hydroxybenzoate nonaprenyltransferase (EC 2.5.1.-, 2.5.1.39), encoded by B599_0557.
- 4-hydroxybenzoate + all-trans-Octaprenyl diphosphate <=> diphosphate(3-) + 4-hydroxy-3-octaprenylbenzoate in the intracellular. all-trans-octaprenyl-diphosphate:4-hydroxybenzoate 3-octaprenyltransferase (EC 2.5.1.-, 2.5.1.39), encoded by B599_0557.

Subsystem: Ubiquinone and other terpenoid-quinone biosynthesis